Peptostreptococcus_0 (cgj-tang/MAMBO_MCMC_run): Propanoate metabolism
Organism: an organism or community that the file does not name
4 reactions and 4 genes.
The model file names no subsystems; reactions are grouped by the subsystem or pathway that their identifiers have in BiGG, VMH, KEGG or MetaCyc, so a group may be only a fragment of its pathway.

- Acetate + Acetoacetyl-CoA <-> Acetyl-CoA + Acetoacetate in the cytosol_0. Acetoacetyl-CoA:acetate CoA-transferase (EC 2.8.3.-, 2.8.3.8), encoded by unknown gene and (kb|g.2613.peg.1553).
- CoA + 2-Oxobutyrate <-> Formate + Propionyl-CoA in the cytosol_0. Acetyl-CoA:formate C-acetyltransferase (EC 2.3.1.-, 2.3.1.54), encoded by kb|g.2613.peg.0.
- Phosphate + H+ + Propionyl-CoA <-> CoA + Propionyl phosphate in the cytosol_0. acetyl-CoA:phosphate acetyltransferase (EC 2.3.1.-, 2.3.1.222, 2.3.1.8), encoded by kb|g.2613.peg.1306.
- ATP + H+ + Propionate <-> ADP + Propionyl phosphate in the cytosol_0. ATP:acetate phosphotransferase (EC 2.7.2.1, 2.7.2.15), encoded by kb|g.2613.peg.490.